One subsystem of KBase model GCF_000011365.1, a genome-scale metabolic model of Bradyrhizobium diazoefficiens USDA 110: 12 reactions and 25 genes.
The model file names no subsystems; reactions are grouped by the subsystem or pathway that their identifiers have in BiGG, VMH, KEGG or MetaCyc, so a group may be only a fragment of its pathway.

1. CDPglucose 4,6-hydro-lyase, EC 4.2.1.45
   CDP-glucose → H2O + CDP-4-dehydro-6-deoxy-D-glucose  (cytosol)
   Genes: bll5979
   KEGG R02426

2. UDP-N-acetylmuramate:NADP+ oxidoreductase, EC 1.1.1.158, 1.3.1.98
   NADP + UDP-MurNAc ⇌ NADPH + H+ + UDP-N-acetylglucosamine enolpyruvate  (cytosol)
   Genes: bll6600
   KEGG R03192

3. Phosphoenolpyruvate:UDP-N-acetyl-D-glucosamine 1-carboxyvinyl-transferase, EC 2.5.1.7
   UDP-N-acetylglucosamine + Phosphoenolpyruvate ⇌ Phosphate + UDP-N-acetylglucosamine enolpyruvate  (cytosol)
   Genes: bll0822
   KEGG R00660

4. chitobiose N-acetylglucosaminohydrolase, EC 3.2.1.52
   H2O + Chitobiose → 2 N-Acetyl-D-glucosamine  (cytosol)
   Genes: bll7617
   KEGG R00022

5. Acetyl-CoA:D-glucosamine-1-phosphate N-acetyltransferase, EC 2.3.1.157
   Acetyl-CoA + D-Glucosamine1-phosphate → CoA + H+ + N-Acetyl-D-glucosamine1-phosphate  (cytosol)
   Genes: bll4608
   KEGG R05332

6. UTP:N-acetyl-alpha-D-glucosamine-1-phosphate uridylyltransferase, EC 2.7.7.23
   UTP + N-Acetyl-D-glucosamine1-phosphate ⇌ PPi + UDP-N-acetylglucosamine  (cytosol)
   Genes: bll4608
   KEGG R00416

7. UDP-N-acetyl-D-glucosamine 2-epimerase, EC 3.2.1.183, 5.1.3.14
   H2O + UDP-N-acetylglucosamine → UDP + N-Acetyl-D-mannosamine  (cytosol)
   Genes: bll6307 and blr5991
   KEGG R00414

8. phosphoenolpyruvate:N-acetyl-D-mannosamine C-(1-carboxyvinyl)transferase (phosphate-hydrolysing, 2-carboxy-2-oxoethyl-forming), EC 2.5.1.56, 4.1.3.19
   H2O + Phosphoenolpyruvate + N-Acetyl-D-mannosamine → Phosphate + Neu5Ac  (cytosol)
   Genes: blr5971 and blr5992 and bll5993
   KEGG R01804

9. CTP:N-acetylneuraminate cytidylyltransferase, EC 2.7.7.43
   CTP + Neu5Ac → PPi + H+ + CMP-N-acetylneuraminate  (cytosol)
   Genes: blr5972
   KEGG R01117

10. UDP-N-acetyl-D-glucosamine 4-epimerase, EC 5.1.3.2, 5.1.3.7
   UDP-N-acetylglucosamine ⇌ UDP-N-acetyl-D-galactosamine  (cytosol)
   Genes: blr7578 and bll5923 and blr5423 and blr2818 and blr3666 and blr5421 and blr5931 and bll6007 and bll0593 and blr5989 and blr6312
   KEGG R00418

11. UDP-N-acetyl-D-glucosamine 2-epimerase, EC 5.1.3.14
   UDP-N-acetylglucosamine ⇌ UDP-N-acetyl-D-mannosamine  (cytosol)
   Genes: bll6307 and blr5991
   KEGG R00420

12. D-Glucosamine 1-phosphate 1,6-phosphomutase, EC 5.4.2.10
   D-Glucosamine1-phosphate ⇌ D-Glucosamine phosphate  (cytosol)
   Genes: bll7408 and bll8126 and blr8272
   KEGG R02060

Genes: bll5979, blr5972, bll6307, blr5991, blr7578, bll5923, blr5423, blr2818, blr3666, blr5421, blr5931, bll6007, bll0593, blr5989, blr6312, blr5971, blr5992, bll5993, bll6600, bll0822, bll7617, bll4608, bll7408, bll8126, blr8272

Subsystem: Amino sugar and nucleotide sugar metabolism